One subsystem of AGORA2 Staphylococcus aureus subsp aureus CIGC340D, a genome-scale metabolic model of Staphylococcus aureus subsp aureus CIGC340D, version 2.01: 9 reactions and 14 genes.

1. Acetyl Coenzyme A C-Acetyltransferase, EC 2.3.1.9
   2 Acetyl-CoA <-> Acetoacetyl-CoA + CoA  (cytosol)
   Genes: (DH43_RS07825 or DH43_RS09225 or DH43_RS08430) or (DH43_RS08430 or DH43_RS09225)

2. anthranilate synthase, EC 4.1.3.27
   chorismate + L-glutamine -> anthranilate + L-glutamate + H+ + Pyruvate  (cytosol)
   Genes: 931455.3.1751_1.peg or 931455.3.1752_2.peg

3. anthranilate phosphoribosyltransferase, EC 2.4.2.18
   anthranilate + 5-Phospho-alpha-D-ribose 1-diphosphate -> Diphosphate + N-(5-Phospho-D-ribosyl)anthranilate  (cytosol)
   Genes: 931455.3.1753_5.peg

4. phosphoribosylanthranilate isomerase, EC 5.3.1.24
   N-(5-Phospho-D-ribosyl)anthranilate <-> 1-(2-Carboxyphenylamino)-1-deoxy-D-ribulose 5-phosphate  (cytosol)
   Genes: 931455.3.1755_6.peg

5. indole-3-glycerol-phosphate synthase, EC 4.1.1.48
   1-(2-Carboxyphenylamino)-1-deoxy-D-ribulose 5-phosphate + H+ -> C-(3-Indolyl)-glycerol 3-phosphate + CO2 + H2O  (cytosol)
   Genes: 931455.3.1754_9.peg

6. tryptophan synthase (indoleglycerol phosphate), EC 4.2.1.20
   C-(3-Indolyl)-glycerol 3-phosphate + L-serine -> Glyceraldehyde 3-phosphate + H2O + L-tryptophan  (cytosol)
   Genes: 931455.3.1756_11.peg or 931455.3.1757_10.peg

7. (1S,2R)-1-C-(indol-3-yl)glycerol 3-phosphate, EC 4.2.1.20
   C-(3-Indolyl)-glycerol 3-phosphate <-> Glyceraldehyde 3-phosphate + Indole  (cytosol)
   Genes: DH43_RS12685 and DH43_RS12680

8. tryptophan synthase (indole), EC 4.2.1.122, 4.2.1.20
   Indole + L-serine -> H2O + L-tryptophan  (cytosol)
   Genes: DH43_RS12680 and DH43_RS12685

9. anthranilate synthase 2, EC 4.1.3.27
   chorismate + Ammonium -> anthranilate + H2O + H+ + Pyruvate  (cytosol)
   Genes: DH43_RS12655 and DH43_RS12660

Genes: DH43_RS07825, DH43_RS09225, DH43_RS08430, 931455.3.1753_5.peg, 931455.3.1751_1.peg, 931455.3.1752_2.peg, DH43_RS12655, DH43_RS12660, 931455.3.1754_9.peg, 931455.3.1755_6.peg, 931455.3.1756_11.peg, 931455.3.1757_10.peg, DH43_RS12680, DH43_RS12685

Subsystem: Tryptophan metabolism